One subsystem of Lactobacillus plantarum strain Lp998 (Tjmoutinho/Lactobacillus), a genome-scale metabolic model of Lactiplantibacillus plantarum: 3 reactions and 2 genes.
The model file names no subsystems; reactions are grouped by the subsystem or pathway that their identifiers have in BiGG, VMH, KEGG or MetaCyc, so a group may be only a fragment of its pathway.

- H2O + Benzamide → NH3 + Benzoate in the cytosol. Acylamide aminohydrolase (EC 3.5.1.4), encoded by 1590_._484_._peg_._2067.
- H2O + DNTP ⇌ H+ + PNP + DETP in the cytosol. rxn03721 (EC 3.1.8.1), encoded by 1590_._484_._peg_._2655.
- H2O + Paraoxon ⇌ H+ + PNP + Diethylphosphoric acid in the cytosol. rxn03837 (EC 3.1.8.1), encoded by 1590_._484_._peg_._2655.

Genes: 1590_._484_._peg_._2067, 1590_._484_._peg_._2655

Subsystem: Aminobenzoate degradation